One subsystem of CP000712 (sDiegoMart/coralme), a genome-scale metabolic model of an organism or community that the file does not name: 21 reactions and 19 genes.
The model file names no subsystems; reactions are grouped by the subsystem or pathway that their identifiers have in BiGG, VMH, KEGG or MetaCyc, so a group may be only a fragment of its pathway.

1. Adenylosuccinate synthase, EC 6.3.4.4
   GTP + L-Aspartate + IMP -> Phosphate + 2 H+ + GDP + N6-(1,2-Dicarboxyethyl)-AMP  (cytosol)
   Genes: G_PA14_65230
   Rhea 15753, 15754; KEGG R01135; MetaNetX MNXR95495

2. Adenylsuccinate lyase, EC 4.3.2.2
   N6-(1,2-Dicarboxyethyl)-AMP <-> AMP + Fumarate  (cytosol)
   Genes: G_PA14_30110
   Rhea 16853, 16854; KEGG R01083; MetaNetX MNXR95493

3. Adenylosuccinate lyase, EC 4.3.2.2
   (S)-2-[5-Amino-1-(5-phospho-D-ribosyl)imidazole-4-carboxamido]succinate <-> 5-Amino-1-(5-Phospho-D-ribosyl)imidazole-4-carboxamide + Fumarate  (cytosol)
   Genes: G_PA14_30110
   Rhea 23920, 23921; KEGG R04559; MetaNetX MNXR108966

4. Phosphoribosylaminoimidazolecarboxamide formyltransferase, EC 2.1.2.3, 3.5.4.10
   10-Formyltetrahydrofolate + 5-Amino-1-(5-Phospho-D-ribosyl)imidazole-4-carboxamide <-> 5-Formamido-1-(5-phospho-D-ribosyl)imidazole-4-carboxamide + 5,6,7,8-Tetrahydrofolate  (cytosol)
   Genes: G_PA14_64200
   Rhea 22192, 22193; KEGG R04560; MetaNetX MNXR95639

5. IMP cyclohydrolase, EC 2.1.2.3, 3.5.4.10
   H2O + IMP <-> 5-Formamido-1-(5-phospho-D-ribosyl)imidazole-4-carboxamide  (cytosol)
   Genes: G_PA14_64200
   Rhea 18445, 18446; KEGG R01127; MetaNetX MNXR100783

6. Fumarate dependent DHORD, EC 1.3.98.1, 1.3.5.2
   Fumarate + (S)-Dihydroorotate -> Succinate + Orotate  (cytosol)
   Genes: G_PA14_24640
   Rhea 30059, 30060; KEGG R01867; MetaNetX MNXR97425

7. Orotate phosphoribosyltransferase, EC 2.4.2.10
   Diphosphate + Orotidine 5'-phosphate <-> 5-Phospho-alpha-D-ribose 1-diphosphate + Orotate  (cytosol)
   Genes: G_PA14_70370
   Rhea 10380, 10381; KEGG R01870; MetaNetX MNXR102231

8. Glutamine phosphoribosyldiphosphate amidotransferase, EC 2.4.2.14
   H2O + 5-Phospho-alpha-D-ribose 1-diphosphate + L-Glutamine -> L-Glutamate + Diphosphate + 5-Phospho-beta-D-ribosylamine  (cytosol)
   Genes: G_PA14_23920
   Rhea 14905, 14906; KEGG R01072; MetaNetX MNXR100287

9. Phosphoribosylglycinamide synthase, EC 6.3.4.13
   ATP + Glycine + 5-Phospho-beta-D-ribosylamine <-> ADP + Phosphate + H+ + N1-(5-Phospho-D-ribosyl)glycinamide  (cytosol)
   Genes: G_PA14_64220
   KEGG R04144; MetaNetX MNXR103139

10. Phosphoribosylglycinamide formyltransferase, EC 2.1.2.2
   10-Formyltetrahydrofolate + N1-(5-Phospho-D-ribosyl)glycinamide -> H+ + 5,6,7,8-Tetrahydrofolate + N2-Formyl-N1-(5-phospho-D-ribosyl)glycinamide  (cytosol)
   Genes: G_PA14_52050 or G_PA14_15890
   Rhea 15053, 15054; KEGG R04325; MetaNetX MNXR99623

11. Phosphoribosylformylglycinamidine synthase, EC 6.3.5.3
   ATP + H2O + L-Glutamine + N2-Formyl-N1-(5-phospho-D-ribosyl)glycinamide -> ADP + L-Glutamate + Phosphate + H+ + 2-(Formamido)-N1-(5-phospho-D-ribosyl)acetamidine  (cytosol)
   Genes: G_PA14_15740
   Rhea 17129, 17130; MetaNetX MNXR138721

12. Phosphoribosylaminoimidazole synthase, EC 6.3.3.1
   ATP + 2-(Formamido)-N1-(5-phospho-D-ribosyl)acetamidine -> ADP + Phosphate + 2 H+ + 5-amino-1-(5-phospho-D-ribosyl)imidazole  (cytosol)
   Genes: G_PA14_52040
   Rhea 23032, 23033; MetaNetX MNXR138720

13. GAR transformylase-T, EC 2.1.2.-, 2.1.2.2
   ATP + Formate + N1-(5-Phospho-D-ribosyl)glycinamide -> ADP + Phosphate + H+ + N2-Formyl-N1-(5-phospho-D-ribosyl)glycinamide  (cytosol)
   Genes: G_PA14_15890
   Rhea 24829, 24830; KEGG R06974; MetaNetX MNXR100042

14. Aspartate carbamoyltransferase, EC 2.1.3.2
   L-Aspartate + Carbamoyl phosphate -> Phosphate + H+ + N-Carbamoyl-L-aspartate  (cytosol)
   Genes: G_PA14_05260
   Rhea 20013, 20014; KEGG R01397; MetaNetX MNXR96080

15. Dihydroorotase, EC 3.5.2.3
   H2O + (S)-Dihydroorotate <-> H+ + N-Carbamoyl-L-aspartate  (cytosol)
   Genes: G_PA14_05250 or G_PA14_18710
   Rhea 24296, 24297; KEGG R01993; MetaNetX MNXR97428

16. CTP synthase (glutamine), EC 6.3.4.2
   ATP + H2O + L-Glutamine + UTP -> ADP + L-Glutamate + Phosphate + 2 H+ + CTP  (cytosol)
   Genes: G_PA14_17290
   Rhea 26426, 26427; KEGG R00573; MetaNetX MNXR96945

17. IMP dehydrogenase, EC 1.1.1.205
   H2O + NAD+ + IMP -> H+ + NADH + Xanthosine 5'-phosphate  (cytosol)
   Genes: G_PA14_15310
   Rhea 11708, 11709; KEGG R01130; MetaNetX MNXR100830

18. GMP synthase, EC 6.3.5.2
   ATP + H2O + L-Glutamine + Xanthosine 5'-phosphate -> L-Glutamate + 2 H+ + AMP + Diphosphate + GMP  (cytosol)
   Genes: G_PA14_15340
   Rhea 11680, 11681; KEGG R01231; MetaNetX MNXR100384

19. Orotidine-5'-phosphate decarboxylase, EC 4.1.1.23
   H+ + Orotidine 5'-phosphate -> CO2 + UMP  (cytosol)
   Genes: G_PA14_26890
   Rhea 11596, 11597; KEGG R00965; MetaNetX MNXR102190

20. Phosphoribosylaminoimidazolesuccinocarboxamide synthase, EC 6.3.2.6
   ATP + L-Aspartate + 5-amino-1-(5-phospho-D-ribosyl)imidazole-4-carboxylate -> ADP + Phosphate + H+ + (S)-2-[5-Amino-1-(5-phospho-D-ribosyl)imidazole-4-carboxamido]succinate  (cytosol)
   Genes: G_PA14_51240
   Rhea 22628, 22629; KEGG R04591; MetaNetX MNXR108987

21. Dihydoorotic acid dehydrogenase (quinone8), EC 1.3.5.2
   Ubiquinone-8 + (S)-Dihydroorotate -> Ubiquinol-8 + Orotate  (cytosol)
   Genes: G_PA14_24640
   Rhea 28687, 28688; MetaNetX MNXR97418

Genes: G_PA14_30110, G_PA14_65230, G_PA14_64200, G_PA14_05260, G_PA14_17290, G_PA14_05250, G_PA14_18710, G_PA14_52050, G_PA14_15890, G_PA14_23920, G_PA14_15340, G_PA14_15310, G_PA14_26890, G_PA14_70370, G_PA14_64220, G_PA14_52040, G_PA14_51240, G_PA14_15740, G_PA14_24640

Subsystem: Purine and Pyrimidine Biosynthesis